Haemophilus_influenzae_Rd_KW20_SEED_model (yw595/SEED): Pterin biosynthesis
Organism: Haemophilus influenzae Rd KW20
6 reactions and 2 genes.

1. NADPH:6,7-dihydropteridine oxidoreductase, EC 1.5.1.34
   NADPH + H+ + Dihydrobiopterin <=> NADP + Tetrahydrobiopterin  (cytosol)
   Genes: peg.1220

2. NADH:6,7-dihydropteridine oxidoreductase, EC 1.5.1.34
   NADH + H+ + Dihydrobiopterin <=> NAD + Tetrahydrobiopterin  (cytosol)
   Genes: peg.1220

3. GTP 7,8-8,9-dihydrolase, EC 3.5.4.16
   H2O + GTP => Formamidopyrimidine nucleoside triphosphate  (cytosol)
   Genes: peg.1381

4. Formamidopyrimidine nucleoside triphosphate 7,8-8,9-dihydrolase, EC 3.5.4.16
   H2O + Formamidopyrimidine nucleoside triphosphate <=> Formate + H+ + 2,5-Diaminopyrimidine nucleoside triphosphate  (cytosol)
   Genes: peg.1381

5. GTP 7,8-8,9-dihydrolase, EC 3.5.4.16
   2,5-Diaminopyrimidine nucleoside triphosphate <=> 2,5-Diamino-6-(5'-triphosphoryl-3',4'-trihydroxy-2'-oxopentyl)- amino-4-oxopyrimidine  (cytosol)
   Genes: peg.1381

6. 2-Amino-4-hydroxy-6-(erythro-1,2,3-trihydroxypropyl), EC 3.5.4.16
   2,5-Diamino-6-(5'-triphosphoryl-3',4'-trihydroxy-2'-oxopentyl)- amino-4-oxopyrimidine => H2O + 7,8-Dihydroneopterin 3'-triphosphate  (cytosol)
   Genes: peg.1381

Genes: peg.1220, peg.1381